Pathway: Biosynthesis of various plant secondary metabolites - Enterococcus faecalis DENG1
KEGG pathway efn00999
Organism: Enterococcus faecalis DENG1 (Prokaryotes > Bacteria > Bacilli > Enterococcus)
Derived from the reference map by orthology, which does not show that the pathway is active here.
Class: Metabolism > Biosynthesis of other secondary metabolites

Reactions:
- L-Methionine => S-Adenosyl-L-methionine. Orthophosphate + Diphosphate + S-Adenosyl-L-methionine <=> ATP + L-Methionine + H2O (R00177, EC 2.5.1.6). Catalysed by S-adenosylmethionine synthetase: metK (DENG_00835).
- cis-beta-D-Glucosyl-2-hydroxycinnamate => cis-2-Hydroxycinnamate. cis-beta-D-Glucosyl-2-hydroxycinnamate + H2O <=> cis-2-Hydroxycinnamate + D-Glucose (R04998, EC 3.2.1.21). Catalysed by beta-glucosidase: bglX (DENG_01383).
